One subsystem of iSlop (maureencarey/paradigm), a genome-scale metabolic model of an organism or community that the file does not name: 12 reactions.
The model file names no subsystems; reactions are grouped by the subsystem or pathway that their identifiers have in BiGG, VMH, KEGG or MetaCyc, so a group may be only a fragment of its pathway.

1. 1 phosphatidylinositol 3 5 bisphosphate 5 phosphatase  yeast specific
   H2O + 0.01 1 Phosphatidyl D myo inositol 3 5 bisphosphate yeast specific → Phosphate + 0.01 Phosphatidyl 1D myo 3 inositol yeast specific  (cytoplasm)

2. 1 phosphatidylinositol 3 kinase  yeast specific
   ATP + 0.01 Phosphatidyl 1D myo inositol yeast specific → ADP + H+ + 0.01 Phosphatidyl 1D myo 3 inositol yeast specific  (cytoplasm)

3. Diacylglycerol cholinephosphotransferase  yeast specific
   0.01 1 2 Diacylglycerol yeast specific + CDPcholine → CMP + H+ + 0.01 Phosphatidylcholine yeast specific  (cytoplasm)

4. Ethanolaminephosphotransferase  yeast specific
   0.01 1 2 Diacylglycerol yeast specific + CDPethanolamine → CMP + H+ + 0.01 Phosphatidylethanolamine yeast specific  (cytoplasm)

5. 1 Acyl glycerol 3 phosphate acyltransferase  yeast specific
   0.01 1 Acyl sn glycerol 3 phosphate + 0.02 Decanoyl-CoA (n-C10:0CoA) + 0.06 Dodecanoyl-CoA (n-C12:0CoA) + 0.17 Hexadecenoyl-CoA (n-C16:1CoA) + 0.09 Octadecynoyl CoA n C182CoA + 0.24 Octadecenoyl-CoA (n-C18:1CoA) + 0.27 Palmitoyl-CoA (n-C16:0CoA) + 0.05 Stearoyl-CoA (n-C18:0CoA) + 0.1 Tetradecanoyl-CoA (n-C14:0CoA) → CoA + 0.01 Phosphatidate yeast specific  (cytoplasm)

6. CDP Diacylglycerol synthetase  yeast specific
   CTP + H+ + 0.01 Phosphatidate yeast specific → 0.01 CDPdiacylglycerol yeast specific + Diphosphate  (cytoplasm)

7. Phosphatidylinositol 4 kinase  yeast specific
   ATP + 0.01 Phosphatidyl 1D myo inositol yeast specific → ADP + H+ + 0.01 Phosphatidyl 1D myo 4 inositol yeast specific  (cytoplasm)

8. Phosphatidylinositol 4 phosphate 5 kinase  yeast specfic
   ATP + 0.01 Phosphatidyl 1D myo 4 inositol yeast specific → ADP + H+ + 0.01 1 Phosphatidyl D myo inositol 4 5 bisphosphate yeast specific  (cytoplasm)

9. 1 phosphatidylinositol 4 5 bisphosphate 5 phosphatase  yeast specific
   H2O + 0.01 1 Phosphatidyl D myo inositol 4 5 bisphosphate yeast specific → Phosphate + 0.01 Phosphatidyl 1D myo 4 inositol yeast specific  (cytoplasm)

10. Phosphatidylserine decarboxylase  yeast specific  vacuolar
   H+ + 0.01 Phosphatidylserine yeast specific → CO2 + 0.01 Phosphatidylethanolamine yeast specific  (cytoplasm)

11. Phosphatidylserine decarboxylase  yeast specific  Golgi
   H+ + 0.01 Phosphatidylserine yeast specific → CO2 + 0.01 Phosphatidylethanolamine yeast specific  (cytoplasm)

12. Phosphatidylserine decarboxylase  yeast specific  mitochondrial
   H+ + 0.01 Phosphatidylserine yeast specific → CO2 + 0.01 Phosphatidylethanolamine yeast specific  (cytoplasm)

Subsystem: Phospholipid Biosynthesis